AGORA2 Staphylococcus aureus M0213: Glyoxylate and dicarboxylate metabolism
Organism: Staphylococcus aureus M0213
7 reactions and 9 genes.

1. Formate Dehydrogenase (FDH), EC 1.2.1.2
   Formate + Nicotinamide adenine dinucleotide => Carbon dioxide + Nicotinamide adenine dinucleotide - reduced  (cytosol)
   Genes: B955_RS06220 or B955_RS09015 or B955_RS06080

2. Glycoaldehyde:CO2 ligase (GCALDL), EC 4.1.1.40
   Carbon dioxide + glycolaldehyde => proton + 3-hydroxypyruvate  (cytosol)

3. glu-L[c]:ferredoxin oxidoreductase (transaminating) (GLFRDO), EC 1.4.7.1
   Oxidized ferredoxin + 2 L-glutamate <=> 2-Oxoglutarate + Reduced ferredoxin + L-glutamine  (cytosol)
   Genes: B955_RS06960

4. Glyoxylate Oxidase (GLXO1)
   glyoxylate + Water + Nicotinamide adenine dinucleotide => 2 proton + Nicotinamide adenine dinucleotide - reduced + oxalate(2-)  (cytosol)
   Genes: B955_RS04420 or B955_RS05300

5. Glycolate dehydrogenase (NAD) (GLYCLTDx), EC 1.1.1.26
   glyoxylate + proton + Nicotinamide adenine dinucleotide - reduced => glycolate + Nicotinamide adenine dinucleotide  (cytosol)
   Genes: (B955_RS06195 or B955_RS12520) and (B955_RS12520 or B955_RS06195)

6. Glycolate Dehydrogenase (NADP) (GLYCLTDy), EC 1.1.1.79
   glyoxylate + proton + Nicotinamide adenine dinucleotide phosphate - reduced => glycolate + Nicotinamide adenine dinucleotide phosphate  (cytosol)
   Genes: (B955_RS12520 or B955_RS06195) and (B955_RS06195 or B955_RS12520)

7. Phosphoglycolate Phosphatase (PGLYCP), EC 3.1.3.18
   2-phosphonatoglycolate(3-) + Water => glycolate + hydrogenphosphate  (cytosol)
   Genes: B955_RS06275